One subsystem of AGORA 1.03 Eubacterium biforme DSM 3989, a genome-scale metabolic model of Eubacterium biforme DSM 3989: 12 reactions and 13 genes.

1. ATP phosphoribosyltransferase, EC 2.4.2.17
   ATP + 5-Phospho-alpha-D-ribose 1-diphosphate => Diphosphate + 1-(5-Phosphoribosyl)-ATP  (cytosol)
   Genes: 518637.5.peg.49 and 518637.5.peg.50

2. phosphoribosyl-ATP pyrophosphatase, EC 3.6.1.31
   Water + 1-(5-Phosphoribosyl)-ATP => proton + Diphosphate + 1-(5-Phosphoribosyl)-AMP  (cytosol)
   Genes: 518637.5.peg.57

3. phosphoribosyl-AMP cyclohydrolase, EC 3.5.4.19
   Water + 1-(5-Phosphoribosyl)-AMP => 1-(5-Phosphoribosyl)-5-[(5-phosphoribosylamino)methylideneamino]imidazole-4-carboxamide  (cytosol)
   Genes: 518637.5.peg.57

4. 1-(5-phosphoribosyl)-5-[(5-phosphoribosylamino)methylideneamino)imidazole-4-carboxamide isomerase, EC 5.3.1.16
   1-(5-Phosphoribosyl)-5-[(5-phosphoribosylamino)methylideneamino]imidazole-4-carboxamide <=> 5-[(5-phospho-1-deoxyribulos-1-ylamino)methylideneamino]-1-(5-phosphoribosyl)imidazole-4-carboxamide  (cytosol)
   Genes: 518637.5.peg.55

5. Imidazole-glycerol-3-phosphate synthase, EC 2.4.2.-, 4.1.3.-, 4.3.2.
   L-glutamine + 5-[(5-phospho-1-deoxyribulos-1-ylamino)methylideneamino]-1-(5-phosphoribosyl)imidazole-4-carboxamide => 5-Amino-1-(5-Phospho-D-ribosyl)imidazole-4-carboxamide + D-erythro-1-(Imidazol-4-yl)glycerol 3-phosphate + L-glutamate(1-) + proton  (cytosol)
   Genes: 518637.5.peg.1362 or 518637.5.peg.54

6. imidazoleglycerol-phosphate dehydratase, EC 4.2.1.19
   D-erythro-1-(Imidazol-4-yl)glycerol 3-phosphate => Water + 3-(Imidazol-4-yl)-2-oxopropyl phosphate  (cytosol)
   Genes: 518637.5.peg.53

7. Histidinol-phosphate aminotransferase (EC 2.6.1.9)
   2-Oxoglutarate + L-Histidinol phosphate <=> L-glutamate(1-) + 3-(Imidazol-4-yl)-2-oxopropyl phosphate  (cytosol)
   Genes: 518637.5.peg.52

8. histidinol-phosphatase, EC 3.1.3.15
   Water + L-Histidinol phosphate => L-Histidinol + hydrogenphosphate  (cytosol)
   Genes: 518637.5.peg.1326 or 518637.5.peg.692 or 518637.5.peg.805

9. histidinol dehydrogenase, EC 1.1.1.23
   Water + L-Histidinol + 2 Nicotinamide adenine dinucleotide => 3 proton + L-histidine + 2 Nicotinamide adenine dinucleotide - reduced  (cytosol)
   Genes: 518637.5.peg.51

10. L-histidinol:NAD+ oxidoreductase
   L-Histidinol + Nicotinamide adenine dinucleotide <=> proton + L-Histidinal + Nicotinamide adenine dinucleotide - reduced  (cytosol)
   Genes: 518637.5.peg.51

11. L-histidinal:NAD+ oxidoreductase
   Water + L-Histidinal + Nicotinamide adenine dinucleotide => 2 proton + L-histidine + Nicotinamide adenine dinucleotide - reduced  (cytosol)
   Genes: 518637.5.peg.51

12. Imidazole Acetaldeyde Dehydrogenase, EC 1.2.1.3
   Water + imidazole-4-acetaldehyde + Nicotinamide adenine dinucleotide => 2 proton + imidazol-4-ylacetate + Nicotinamide adenine dinucleotide - reduced  (cytosol)
   Genes: 518637.5.peg.2244

Genes: 518637.5.peg.49, 518637.5.peg.50, 518637.5.peg.51, 518637.5.peg.1326, 518637.5.peg.692, 518637.5.peg.805, 518637.5.peg.52, 518637.5.peg.1362, 518637.5.peg.54, 518637.5.peg.53, 518637.5.peg.2244, 518637.5.peg.57, 518637.5.peg.55

Subsystem: Histidine metabolism